Squalene and cholesterol synthesis in Streptococcus mutans TCI 152
Subsystem of AGORA2 Streptococcus mutans TCI 152, a genome-scale metabolic model of Streptococcus mutans TCI 152, version 2.01. It holds 7 reactions and 15 genes.

1. (2E,6E)-farnesyl-diphosphate diphosphate-lyase(alpha-farnesene-forming) (FDPDPL)
   Farnesyl diphosphate ⇌ alpha-Farnesene + Diphosphate  (cytosol)
   Genes: K7K_RS0103395 or WP_002264796.1

2. Hydroxymethylglutaryl CoA reductase (ir) (HMGCOARxi), EC 1.1.1.88
   2 H+ + Hydroxymethylglutaryl-CoA + 2 NADH → CoA + (R)-mevalonate + 2 NAD+  (cytosol)
   Genes: K7K_RS0104115

3. Mevalonate Kinase (ATP) Cytosol (MEVK1c)
   ATP + (R)-mevalonate → (R)-5-phosphonatomevalonate(3-) + ADP + H+  (cytosol)
   Genes: (WP_002265109.1 or K7K_RS0100770) or (K7K_RS0107980 or WP_002268412.1)

4. Phosphomevalonate Kinase, Cytosol (PMEVKc)
   (R)-5-phosphonatomevalonate(3-) + ATP → (R)-5-Diphosphomevalonate + ADP  (cytosol)
   Genes: K7K_RS0104095 or WP_002273171.1

5. Diphosphomevalonate Decarboxylase, Cytosol (DPMVDc)
   (R)-5-Diphosphomevalonate + ATP → ADP + CO2 + Isopentenyl diphosphate + phosphate  (cytosol)
   Genes: (WP_002271087.1 or K7K_RS0104090) or WP_002273174.1

6. Isopentenyl-Diphosphate D-Isomerase (IPDDI), EC 5.3.3.2
   Isopentenyl diphosphate ⇌ Dimethylallyl diphosphate  (cytosol)
   Genes: K7K_RS0104100

7. Hydroxymethylglutaryl CoA synthase (HMGCOAS), EC 2.3.3.10
   CoA + H+ + Hydroxymethylglutaryl-CoA ⇌ Acetoacetyl-CoA + Acetyl-CoA + H2O  (cytosol)
   Genes: K7K_RS0104120 or WP_002273854.1

Genes: WP_002271087.1, K7K_RS0104090, WP_002273174.1, K7K_RS0103395, WP_002264796.1, K7K_RS0104115, K7K_RS0104120, WP_002273854.1, K7K_RS0104100, WP_002265109.1, K7K_RS0100770, K7K_RS0107980, WP_002268412.1, K7K_RS0104095, WP_002273171.1